alpha-tomatine degradation in Treponema bryantii NK4A124
Subsystem of Treponema_bryantii_NK4A124_[TrebryNK4A124_FD] (thh32/MiMiC2), a genome-scale metabolic model of Treponema bryantii NK4A124. It holds 14 reactions and 2 genes.

reaction | equation | compartment | EC | gene rule | PMID
rxn00020_c0: cellobiose glucohydrolase | H2O + CELB => 2 beta-D-Glucose | cytosol | 3.2.1.21 | scaffold00005_207680_209635 or scaffold00010_43804_41945 | -
rxn00222_c0: cellobiose glucohydrolase | H2O + CELB => 2 D-Glucose | cytosol | 3.2.1.21 | scaffold00005_207680_209635 or scaffold00010_43804_41945 | -
rxn09978_c0: beta-glucosidase (methyl-alpha-D-glucoside) | H2O + alpha-Methyl-D-glucoside <=> D-Glucose + Methanol | cytosol | 3.2.1.21 | scaffold00005_207680_209635 or scaffold00010_43804_41945 | -
rxn09979_c0: beta-glucosidase | H2O + beta-Methylglucoside <=> D-Glucose + Methanol | cytosol | 3.2.1.21 | scaffold00005_207680_209635 or scaffold00010_43804_41945 | -
rxn03402_c0: beta-D-Glucosyl-2-coumarinate glucohydrolase | H2O + beta-D-Glucosyl-2-coumarinate => D-Glucose + 2-Coumarinate | cytosol | 3.2.1.21 | scaffold00005_207680_209635 or scaffold00010_43804_41945 | -
rxn06403_c0: D-Glucoside glucohydrolase | H2O + D-Glucoside => D-Glucose + ROH | cytosol | 3.2.1.21 | scaffold00005_207680_209635 or scaffold00010_43804_41945 | -
rxn06823_c0: Cyanoglycoside glucohydrolase | H2O + Cyanoglycoside => D-Glucose + Cyanohydrin | cytosol | 3.2.1.21 | scaffold00005_207680_209635 or scaffold00010_43804_41945 | -
rxn15007_c0: cellobiose glucohydrolase | H2O + beta-Cellobiose => 2 beta-D-Glucose | cytosol | 3.2.1.21 | scaffold00005_207680_209635 or scaffold00010_43804_41945 | -
rxn15033_c0: cellobiose glucohydrolase | H2O + alpha-Cellobiose => 2 ALPHA-D-GLUCOSE | cytosol | 3.2.1.21 | scaffold00005_207680_209635 or scaffold00010_43804_41945 | -
rxn15501_c0: Cyanoglycoside glucohydrolase | H2O + Cyanoglycoside => beta-D-Glucose + Cyanohydrin | cytosol | 3.2.1.21 | scaffold00005_207680_209635 or scaffold00010_43804_41945 | -
rxn15502_c0: Cyanoglycoside glucohydrolase | H2O + Cyanoglycoside => Cyanohydrin + ALPHA-D-GLUCOSE | cytosol | 3.2.1.21 | scaffold00005_207680_209635 or scaffold00010_43804_41945 | -
rxn15505_c0: beta-D-Glucosyl-2-coumarinate glucohydrolase | H2O + beta-D-Glucosyl-2-coumarinate => beta-D-Glucose + 2-Coumarinate | cytosol | 3.2.1.21 | scaffold00005_207680_209635 or scaffold00010_43804_41945 | -
rxn15506_c0: beta-D-Glucosyl-2-coumarinate glucohydrolase | H2O + beta-D-Glucosyl-2-coumarinate => 2-Coumarinate + ALPHA-D-GLUCOSE | cytosol | 3.2.1.21 | scaffold00005_207680_209635 or scaffold00010_43804_41945 | -
rxn15575_c0: 1,4-beta-D-Glucan glucohydrolase | H2O + Cellulose => beta-D-Glucose | cytosol | 3.2.1.21 | scaffold00005_207680_209635 or scaffold00010_43804_41945 | -